Folate biosynthesis in Pseudonocardia benzenivorans CB1190
Subsystem of KBase model GCF_000196675.1, a genome-scale metabolic model of Pseudonocardia benzenivorans CB1190. It holds 13 reactions and 8 genes.
The model file names no subsystems; reactions are grouped by the subsystem or pathway that their identifiers have in BiGG, VMH, KEGG or MetaCyc, so a group may be only a fragment of its pathway.

1. chorismate:L-glutamine aminotransferase (rxn01257_c0), EC 2.6.1.85
   L-Glutamine + Chorismate ⇌ L-Glutamate + ADC  (cytosol)
   Genes: PSED_RS00535 or PSED_RS35080
   KEGG R01716

2. 7,8-dihydropteroate:L-glutamate ligase (ADP-forming) (rxn01603_c0), EC 6.3.2.12, 6.3.2.17
   ATP + L-Glutamate + Dihydropteroate → ADP + Phosphate + H+ + Dihydrofolate  (cytosol)
   Genes: PSED_RS09910
   KEGG R02237

3. Tetrahydrofolate:L-glutamate gamma-ligase (ADP-forming) (rxn00689_c0), EC 6.3.2.17
   ATP + L-Glutamate + Tetrahydrofolate → ADP + Phosphate + H+ + THF-L-glutamate  (cytosol)
   Genes: PSED_RS09910
   KEGG R00942

4. 4-amino-4-deoxychorismate pyruvate-lyase (rxn03841_c0), EC 4.1.3.38
   ADC → Pyruvate + H+ + ABEE  (cytosol)
   KEGG R05553

5. 2-amino-4-hydroxy-6-hydroxymethyl-7,8-dihydropteridine-diphosphate:4-aminobenzoate 2-amino-4-hydroxydihydropteridine-6-methenyltransferase (rxn02201_c0), EC 2.5.1.15
   ABEE + 2-Amino-4-hydroxy-6-hydroxymethyl-7-8-dihydropteridinediphosphate → PPi + H+ + Dihydropteroate  (cytosol)
   Genes: PSED_RS30500
   KEGG R03067

6. 2-amino-4-hydroxy-6-hydroxymethyl-7,8-dihydropteridine:4-aminobenzoate 2-amino-4-hydroxydihydropteridine-6-methenyltransferase (rxn02200_c0), EC 2.5.1.15
   ABEE + 6-hydroxymethyl dihydropterin ⇌ H2O + Dihydropteroate  (cytosol)
   Genes: PSED_RS30500
   KEGG R03066

7. GTP 8,9-hydrolase (rxn00302_c0), EC 3.5.4.16
   H2O + GTP → Formamidopyrimidine nucleoside triphosphate  (cytosol)
   Genes: PSED_RS30505 and PSED_RS18150
   KEGG R00428

8. formamidopyrimidine nucleoside triphosphate amidohydrolase (rxn03419_c0), EC 3.5.4.16
   H2O + Formamidopyrimidine nucleoside triphosphate ⇌ Formate + H+ + 2,5-Diaminopyrimidine nucleoside triphosphate  (cytosol)
   Genes: PSED_RS30505 and PSED_RS18150
   KEGG R05046

9. 2,5-Diaminopyrimidine nucleoside triphosphate mutase (rxn03421_c0), EC 3.5.4.16
   2,5-Diaminopyrimidine nucleoside triphosphate ⇌ 2,5-Diamino-6-(5'-triphosphoryl-3',4'-trihydroxy-2'-oxopentyl)- amino-4-oxopyrimidine  (cytosol)
   Genes: PSED_RS30505 and PSED_RS18150
   KEGG R05048

10. 2-Amino-4-hydroxy-6-(erythro-1,2,3-trihydroxypropyl) dihydropteridine triphosphate hydrolase (rxn03174_c0), EC 3.5.4.16
   2,5-Diamino-6-(5'-triphosphoryl-3',4'-trihydroxy-2'-oxopentyl)- amino-4-oxopyrimidine → H2O + 7,8-Dihydroneopterin 3'-triphosphate  (cytosol)
   Genes: PSED_RS30505 and PSED_RS18150
   KEGG R04639

11. 2-Amino-4-hydroxy-6-(erythro-1,2,3-trihydroxypropyl) dihydropteridine triphosphate phosphohydrolase (alkaline optimum) (rxn03167_c0), EC 3.1.3.1
   3 H2O + 7,8-Dihydroneopterin 3'-triphosphate → 3 Phosphate + 3 H+ + Dihydroneopterin  (cytosol)
   KEGG R04620

12. 2-amino-4-hydroxy-6-(D-erythro-1,2,3-trihydroxypropyl)-7,8-dihydropteridine glycolaldehyde-lyase (rxn02504_c0), EC 4.1.2.25
   Dihydroneopterin ⇌ Glycolaldehyde + 6-hydroxymethyl dihydropterin  (cytosol)
   Genes: PSED_RS30495
   KEGG R03504

13. ATP:2-amino-4-hydroxy-6-hydroxymethyl-7,8-dihydropteridine 6'-pyrophosphotransferase (rxn02503_c0), EC 2.7.6.3
   ATP + 6-hydroxymethyl dihydropterin ⇌ AMP + H+ + 2-Amino-4-hydroxy-6-hydroxymethyl-7-8-dihydropteridinediphosphate  (cytosol)
   Genes: PSED_RS30490
   KEGG R03503